Peptide metabolism in Klebsiella pneumoniae subsp pneumoniae KPNIH16
Subsystem of AGORA2 Klebsiella pneumoniae subsp pneumoniae KPNIH16, a genome-scale metabolic model of Klebsiella pneumoniae subsp pneumoniae KPNIH16, version 2.01. It holds 18 reactions and 8 genes.
Reactions are grouped by the subsystem they have in other AGORA2 strains.

- L-alanyl-L-aspartate + H2O ⇌ L-alanine + L-aspartate in the cytoplasm. Hydrolysis of L-alanyl-L-aspartate (EC 3.4.11.23), encoded by WP_002904806.1 or KPNIH16_RS14235 or KPNIH16_RS07780 or KPNIH16_RS12435 or KPNIH16_RS13765 or KPNIH16_RS22795 or KPNIH16_RS22550 or KPNIH16_RS07325 or KPNIH16_RS22550. MetaNetX MNXR63966.
- L-alanyl-L-glutamine + H2O ⇌ L-alanine + L-glutamine in the cytoplasm. Hydrolysis of L-alanyl-L-glutamine (EC 3.4.11.23), encoded by WP_002904806.1 or KPNIH16_RS14235 or KPNIH16_RS07780 or KPNIH16_RS12435 or KPNIH16_RS13765 or KPNIH16_RS22795 or KPNIH16_RS22550 or KPNIH16_RS07325 or KPNIH16_RS22550. MetaNetX MNXR63967.
- L-alanyl-L-glutamate + H2O ⇌ L-alanine + L-glutamate in the cytoplasm. Hydrolysis of L-alanyl-L-glutamate (EC 3.4.11.23), encoded by KPNIH16_RS07780 or WP_002904806.1 or KPNIH16_RS14235 or KPNIH16_RS12435 or KPNIH16_RS13765 or KPNIH16_RS22795 or KPNIH16_RS22550 or KPNIH16_RS07325 or KPNIH16_RS22550. MetaNetX MNXR46338.
- L-alanylglycine + H2O ⇌ L-alanine + Glycine in the cytoplasm. Hydrolysis of L-alanylglycine (EC 3.4.11.23), encoded by KPNIH16_RS14235 or WP_002904806.1 or KPNIH16_RS07780 or KPNIH16_RS12435 or KPNIH16_RS13765 or KPNIH16_RS22795 or KPNIH16_RS22550 or KPNIH16_RS07325 or KPNIH16_RS22550. MetaNetX MNXR63968.
- L-alanyl-L-histidine + H2O ⇌ L-alanine + L-histidine in the cytoplasm. Hydrolysis of L-alanyl-L-histidine (EC 3.4.11.23), encoded by KPNIH16_RS07780 or WP_002904806.1 or KPNIH16_RS14235 or KPNIH16_RS12435 or KPNIH16_RS13765 or KPNIH16_RS22795 or KPNIH16_RS22550 or KPNIH16_RS07325 or KPNIH16_RS22550. MetaNetX MNXR63969.
- L-alanyl-L-leucine + H2O ⇌ L-alanine + L-leucine in the cytoplasm. Hydrolysis of L-alanyl-L-leucine (EC 3.4.11.23), encoded by KPNIH16_RS07780 or WP_002904806.1 or KPNIH16_RS14235 or KPNIH16_RS12435 or KPNIH16_RS13765 or KPNIH16_RS22795 or KPNIH16_RS22550 or KPNIH16_RS07325 or KPNIH16_RS22550. MetaNetX MNXR14387.
- L-alanyl-L-threonine + H2O ⇌ L-alanine + L-threonine in the cytoplasm. Hydrolysis of L-alanyl-L-threonine (EC 3.4.11.23), encoded by KPNIH16_RS14235 or WP_002904806.1 or KPNIH16_RS07780 or KPNIH16_RS12435 or KPNIH16_RS13765 or KPNIH16_RS22795 or KPNIH16_RS22550 or KPNIH16_RS07325 or KPNIH16_RS22550. MetaNetX MNXR80879.
- H2O + L-methionyl-L-alanine ⇌ L-alanine + L-methionine in the cytoplasm. Hydrolysis of L-methionyl-L-alanine (EC 3.4.11.23), encoded by KPNIH16_RS14235 or WP_002904806.1 or KPNIH16_RS07780 or KPNIH16_RS12435 or KPNIH16_RS13765 or KPNIH16_RS22795 or KPNIH16_RS22550 or KPNIH16_RS07325 or KPNIH16_RS22550. MetaNetX MNXR80876.
- Glycyl-L-methionine + H2O ⇌ Glycine + L-methionine in the cytoplasm. Hydrolysis of Glycyl-L-methionine (EC 3.4.11.23), encoded by KPNIH16_RS07780 or KPNIH16_RS14235 or WP_002904806.1 or KPNIH16_RS12435 or KPNIH16_RS13765 or KPNIH16_RS22795 or KPNIH16_RS22550 or KPNIH16_RS07325 or KPNIH16_RS22550. MetaNetX MNXR63965.
- Glycyl-L-asparagine + H2O ⇌ L-asparagine + Glycine in the cytoplasm. Hydrolysis of Glycyl-L-asparagine (EC 3.4.11.23), encoded by WP_002904806.1 or KPNIH16_RS14235 or KPNIH16_RS07780 or KPNIH16_RS12435 or KPNIH16_RS13765 or KPNIH16_RS22795 or KPNIH16_RS22550 or KPNIH16_RS07325 or KPNIH16_RS22550. MetaNetX MNXR63971.
- Glycyl-L-aspartate + H2O ⇌ L-aspartate + Glycine in the cytoplasm. Hydrolysis of Glycyl-L-aspartate (EC 3.4.11.23), encoded by KPNIH16_RS07780 or WP_002904806.1 or KPNIH16_RS14235 or KPNIH16_RS12435 or KPNIH16_RS13765 or KPNIH16_RS22795 or KPNIH16_RS22550 or KPNIH16_RS07325 or KPNIH16_RS22550. MetaNetX MNXR63975.
- Glycyl-L-glutamine + H2O ⇌ L-glutamine + Glycine in the cytoplasm. Hydrolysis of Glycyl-L-glutamine (EC 3.4.11.23), encoded by KPNIH16_RS07780 or KPNIH16_RS14235 or WP_002904806.1 or KPNIH16_RS12435 or KPNIH16_RS13765 or KPNIH16_RS22795 or KPNIH16_RS22550 or KPNIH16_RS07325 or KPNIH16_RS22550. MetaNetX MNXR63972.
- Glycyl-L-glutamate + H2O ⇌ L-glutamate + Glycine in the cytoplasm. Hydrolysis of Glycyl-L-glutamate (EC 3.4.11.23), encoded by KPNIH16_RS07780 or WP_002904806.1 or KPNIH16_RS14235 or KPNIH16_RS12435 or KPNIH16_RS13765 or KPNIH16_RS22795 or KPNIH16_RS22550 or KPNIH16_RS07325 or KPNIH16_RS22550. MetaNetX MNXR63973.
- Glycylleucine + H2O ⇌ Glycine + L-leucine in the cytoplasm. Hydrolysis of Glycylleucine (EC 3.4.11.2), encoded by KPNIH16_RS07780 or WP_002904806.1 or KPNIH16_RS14235 or KPNIH16_RS12435 or KPNIH16_RS13765 or KPNIH16_RS22795 or KPNIH16_RS22550 or KPNIH16_RS07325 or KPNIH16_RS22550. MetaNetX MNXR100349.
- Glycylphenylalanine + H2O ⇌ Glycine + L-phenylalanine in the cytoplasm. Hydrolysis of Glycylphenylalanine (EC 3.4.11.2), encoded by WP_002904806.1 or KPNIH16_RS14235 or KPNIH16_RS07780 or KPNIH16_RS12435 or KPNIH16_RS13765 or KPNIH16_RS22795 or KPNIH16_RS22550 or KPNIH16_RS07325 or KPNIH16_RS22550. MetaNetX MNXR100357.
- Glycylproline + H2O ⇌ Glycine + L-proline in the cytoplasm. Hydrolysis of Prolylglycine (EC 3.4.13.18), encoded by KPNIH16_RS07780 or WP_002904806.1 or KPNIH16_RS14235 or KPNIH16_RS12435 or KPNIH16_RS13765 or KPNIH16_RS22795 or KPNIH16_RS22550 or KPNIH16_RS07325 or KPNIH16_RS22550. MetaNetX MNXR100360.
- Glycyl-L-tyrosine + H2O ⇌ Glycine + L-tyrosine in the cytoplasm. Hydrolysis of Glycyl-L-tyrosine (EC 3.4.11.23), encoded by KPNIH16_RS07780 or WP_002904806.1 or KPNIH16_RS14235 or KPNIH16_RS12435 or KPNIH16_RS13765 or KPNIH16_RS22795 or KPNIH16_RS22550 or KPNIH16_RS07325 or KPNIH16_RS22550. MetaNetX MNXR29607.
- Gly-Cys + H2O → L-cysteine + Glycine in the cytoplasm. Gly-Cys aminopeptidase, encoded by WP_002904806.1 or KPNIH16_RS14235 or KPNIH16_RS07780 or KPNIH16_RS12435 or KPNIH16_RS13765 or KPNIH16_RS22795 or KPNIH16_RS22550 or KPNIH16_RS07325 or KPNIH16_RS22550. MetaNetX MNXR29604.

Genes: WP_002904806.1, KPNIH16_RS14235, KPNIH16_RS07780, KPNIH16_RS12435, KPNIH16_RS13765, KPNIH16_RS22795, KPNIH16_RS22550, KPNIH16_RS07325